A KEGG organism pathway
Organism: Pantoea ananatis LMG 5342 (Prokaryotes > Bacteria > Enterobacteria > Pantoea)
Projected from a reference pathway through KEGG orthologs, so not all of it need apply to this organism.

[Genes]
  lacZ (PANA5342_4083): beta-galactosidase (lactase) [K01190; EC 3.2.1.23]
  nahA (PANA5342_3825): beta-N-acetylhexosaminidase [K12373; EC 3.2.1.52]

This pathway is Other glycan degradation - Pantoea ananatis LMG 5342.
KEGG pathway plf00511
Class: Metabolism > Glycan biosynthesis and metabolism
